Cutin, suberine and wax biosynthesis - Alteromonas mediterranea DE
KEGG pathway amc00073
Organism: Alteromonas mediterranea DE (Prokaryotes > Bacteria > other Gammaproteobacteria > Alteromonas)
The steps and any description are KEGG's general ones. This genome's genes are matched to them by orthology.
Only part of this genome's gene assignments is listed here.
Class: Metabolism > Lipid metabolism

[Reactions]
- Long-chain acyl-CoA => Long-chain alcohol. Long-chain acyl-CoA + 2 NADPH + 2 H+ <=> Long-chain alcohol + 2 NADP+ + CoA (R10104, EC 1.2.1.84). Catalysed by alcohol-forming fatty acyl-CoA reductase: MADE_1004060, MADE_1018245.
